p-cymene degradation to p-cumate in an organism or community that the file does not name
Subsystem of MGYG000316505.gff (ParkinsonLab/ChickenGIT_modeling), a genome-scale metabolic model of an organism or community that the file does not name. It holds 5 reactions and 3 genes.

1. Benzaldehyde:NAD+ oxidoreductase (rxn01032_c0), EC 1.2.1.28
   H2O + NAD + Benzaldehyde <=> 2 H+ + NADH + Benzoate  (cytosol)
   Genes: MGYG000316505_7_53260_51785

2. Gentisate aldehyde:NAD+ oxidoreductase (rxn01918_c0), EC 1.2.1.29
   H2O + NAD + Gentisate aldehyde <=> 2 H+ + NADH + Gentisate  (cytosol)
   Genes: MGYG000316505_7_53212_51797

3. 4-Hydroxyphenylacetaldehyde:NAD+ oxidoreductase (rxn01943_c0), EC 1.2.1.5
   H2O + NAD + 4-Hydroxyphenylacetaldehyde <=> 2 H+ + NADH + 4-Hydroxyphenylacetate  (cytosol)
   Genes: MGYG000316505_7_53260_51785

4. 3,4-Dihydroxyphenylacetaldehyde:NAD+ oxidoreductase (rxn02364_c0), EC 1.2.1.3, 1.1.1.70
   H2O + NAD + Protocatechuatealdehyde <=> 2 H+ + NADH + Homoprotocatechuate  (cytosol)
   Genes: MGYG000316505_12_25449_26753 or MGYG000316505_7_53212_51797

5. p-cumic aldehyde:NAD+ oxidoreductase (rxn03550_c0), EC 1.2.1.29
   H2O + NAD + Cuminaldehyde <=> 2 H+ + NADH + p-Cumate  (cytosol)
   Genes: MGYG000316505_7_53212_51797